Transport [c, p] in Saccharomyces cerevisiae S288C
Subsystem of The Consensus Genome-Scale Metabolic Model of Yeast (hongzhonglu/digital_cell_course), a genome-scale metabolic model of Saccharomyces cerevisiae S288C. It holds 28 reactions and 1 gene.

1. ADP/ATP transporter
   ADP [peroxisome] + ATP [cytoplasm] + H+ [peroxisome] -> ADP [cytoplasm] + ATP [peroxisome] + H+ [cytoplasm]
   Genes: ANT1

2. AMP/ATP transporter
   AMP [peroxisome] + ATP [cytoplasm] + H+ [peroxisome] -> AMP [cytoplasm] + ATP [peroxisome] + H+ [cytoplasm]
   Genes: ANT1

3. 4-hydroxy-2-oxoglutarate transport
   4-hydroxy-2-oxoglutarate [cytoplasm] <-> 4-hydroxy-2-oxoglutarate [peroxisome]

4. acetylcarnitine transport
   O-acetylcarnitine [peroxisome] -> O-acetylcarnitine [cytoplasm]

5. AKG transporter, peroxisome
   2-oxoglutarate [cytoplasm] <-> 2-oxoglutarate [peroxisome]

6. aspartate-glutamate transporter
   L-aspartate [cytoplasm] + L-glutamate [peroxisome] <-> L-aspartate [peroxisome] + L-glutamate [cytoplasm]

7. carnitine transport
   (R)-carnitine [cytoplasm] -> (R)-carnitine [peroxisome]

8. carnitine-acetylcarnitine carrier
   (R)-carnitine [cytoplasm] + O-acetylcarnitine [peroxisome] -> (R)-carnitine [peroxisome] + O-acetylcarnitine [cytoplasm]

9. CO2 transport
   CO2 [cytoplasm] <-> CO2 [peroxisome]

10. coenzyme A transport
   CoA [peroxisome] <-> CoA [cytoplasm]

11. diphosphate transport
   diphosphate [cytoplasm] <-> diphosphate [peroxisome]

12. fatty acid transport
   octanoate [cytoplasm] <-> octanoate [peroxisome]

13. glyoxylate transport
   glyoxylate [cytoplasm] <-> glyoxylate [peroxisome]

14. H+ diffusion
   H+ [cytoplasm] <-> H+ [peroxisome]

15. L-erythro-4-hydroxyglutamate transport
   erythro-4-hydroxy-L-glutamic acid [cytoplasm] <-> erythro-4-hydroxy-L-glutamic acid [peroxisome]

16. NMN transport
   NMN [cytoplasm] <-> NMN [peroxisome]

17. O2 transport
   oxygen [cytoplasm] <-> oxygen [peroxisome]

18. oxidized thioredoxin transport
   TRX1 disulphide [cytoplasm] <-> TRX1 disulphide [peroxisome]

19. reduced thioredoxin transport
   TRX1 [cytoplasm] <-> TRX1 [peroxisome]

20. tyrosine transport
   L-tyrosine [cytoplasm] <-> L-tyrosine [peroxisome]

21. water diffusion
   H2O [cytoplasm] <-> H2O [peroxisome]

22. butyrate (n-C4:0) transport, cytoplasm-peroxisome
   butyrate [cytoplasm] <-> butyrate [peroxisome]

23. hexanoate (n-C6:0) transport, cytoplasm-peroxisome
   hexanoate [cytoplasm] <-> hexanoate [peroxisome]

24. 3-(4-hydroxyphenyl)pyruvate transport
   3-(4-hydroxyphenyl)pyruvate [cytoplasm] + H+ [cytoplasm] <-> 3-(4-hydroxyphenyl)pyruvate [peroxisome] + H+ [peroxisome]
   Note: added after Gapfilling (PR #185); seed:rxn09802; unknown transporter

25. propionate transport, cytosol
   propionate [peroxisome] <-> propionate [cytoplasm]
   Note: added for FA ester pathways (PR #190)

26. citrate/isocitrate antiport
   citrate [cytoplasm] + isocitrate [peroxisome] <-> citrate [peroxisome] + isocitrate [cytoplasm]

27. citrate/malate antiport
   (S)-malate [cytoplasm] + citrate [peroxisome] <-> (S)-malate [peroxisome] + citrate [cytoplasm]

28. malate/oxaloacetate shuttle
   (S)-malate [peroxisome] + oxaloacetate [cytoplasm] <-> (S)-malate [cytoplasm] + oxaloacetate [peroxisome]